Butanoate metabolism in Lactobacillus acidophilus La 14
Subsystem of AGORA2 Lactobacillus acidophilus La 14, a genome-scale metabolic model of Lactobacillus acidophilus La 14, version 2.01. It holds 3 reactions and 2 genes.
Reactions are grouped by the subsystem they have in other AGORA2 strains.

1. (E)-Glutaconate CoA-transferase (2-hydroxyglutarate), EC 2.8.3.12
   2-hydroxyglutarate + Acetyl-CoA + H+ <-> 2-hydroxyglutaryl-CoA + Acetate  (cytoplasm)
   Genes: frc

2. (E)-Glutaconate CoA-transferase
   Acetyl-CoA + Glutaconic acid + H+ <-> Acetate + Glutaconoyl-CoA  (cytoplasm)
   Genes: frc

3. succinate-semialdehyde dehydrogenase (NAD), reversible, EC 1.2.1.16, 1.2.1.24
   H2O + NAD+ + Succinic semialdehyde <-> 2 H+ + NADH + Succinate  (cytoplasm)
   Genes: LA14_RS08060